Nicotinate and nicotinamide metabolism - Bacillus cereus FRI-35
KEGG pathway bcer00760
Organism: Bacillus cereus FRI-35 (Prokaryotes > Bacteria > Bacilli > Bacillus)
The steps and any description are KEGG's general ones. This genome's genes are matched to them by orthology.
Class: Metabolism > Metabolism of cofactors and vitamins

NAD biosynthesis, aspartate => quinolinate => NAD (module M00115, complete in this genome)
1. L-Aspartate => Iminoaspartate. L-Aspartate + Oxygen <=> Iminoaspartate + Hydrogen peroxide (R00481, EC 1.4.3.16). Catalysed by L-aspartate oxidase: BCK_13040.
2. Iminoaspartate => Quinolinate. Quinolinate + 2 H2O + Orthophosphate <=> Iminoaspartate + Glycerone phosphate (R04292, EC 2.5.1.72). Catalysed by quinolinate synthase: BCK_13050.
3. Quinolinate => Nicotinate D-ribonucleotide. Nicotinate D-ribonucleotide + Diphosphate + CO2 <=> Quinolinate + 5-Phospho-alpha-D-ribose 1-diphosphate (R03348, EC 2.4.2.19). Catalysed by nicotinate-nucleotide pyrophosphorylase (carboxylating): BCK_13045.
4. Nicotinate D-ribonucleotide <=> Deamino-NAD+. ATP + Nicotinate D-ribonucleotide <=> Diphosphate + Deamino-NAD+ (R03005, EC 2.7.7.18). Catalysed by nicotinate-nucleotide adenylyltransferase: nadD (BCK_13520).
5. Deamino-NAD+ => NAD+. ATP + Deamino-NAD+ + Ammonia <=> AMP + Diphosphate + NAD+ (R00189, EC 6.3.1.5). Catalysed by NAD+ synthase: nadE (BCK_24590).

Further reactions
- Succinate semialdehyde => Succinate. Succinate semialdehyde + NAD+ + H2O <=> Succinate + NADH + H+ (R00713, EC 1.2.1.16). Catalysed by succinate-semialdehyde dehydrogenase / glutarate-semialdehyde dehydrogenase: BCK_06275.
- Succinate semialdehyde => Succinate. Succinate semialdehyde + NADP+ + H2O <=> Succinate + NADPH + H+ (R00714, EC 1.2.1.16, 1.2.1.79). Catalysed by succinate-semialdehyde dehydrogenase / glutarate-semialdehyde dehydrogenase: BCK_06275.
- Nicotinate D-ribonucleotide <=> Nicotinate. Nicotinate D-ribonucleotide + Diphosphate + ADP + Orthophosphate <=> Nicotinate + 5-Phospho-alpha-D-ribose 1-diphosphate + ATP + H2O + H+ (R01724, EC 6.3.4.21). Catalysed by nicotinate phosphoribosyltransferase: BCK_05155, BCK_11735.
- Nicotinate D-ribonucleotide => Nicotinate D-ribonucleoside. Nicotinate D-ribonucleotide + H2O <=> Nicotinate D-ribonucleoside + Orthophosphate (R03346, EC 3.1.3.5). Catalysed by 5'-nucleotidase: BCK_14690, BCK_22245; 5'-nucleotidase / UDP-sugar diphosphatase: BCK_19310.
- Nicotinate D-ribonucleoside <=> Nicotinate. Nicotinate D-ribonucleoside + Orthophosphate <=> Nicotinate + alpha-D-Ribose 1-phosphate + H+ (R02295, EC 2.4.2.1). Catalysed by purine-nucleoside phosphorylase: BCK_14760; purine-nucleoside phosphorylase: deoD (BCK_01060).
- Nicotinamide D-ribonucleotide <=> NAD+. ATP + Nicotinamide D-ribonucleotide <=> Diphosphate + NAD+ (R00137, EC 2.7.7.18). Catalysed by nicotinate-nucleotide adenylyltransferase: nadD.
- NAD+ => NADP+. ATP + NAD+ <=> ADP + NADP+ (R00104, EC 2.7.1.23). Catalysed by NAD+ kinase: ppnK (BCK_02340), ppnK (BCK_11985).
- NAD+ => Nicotinamide. NAD+ + Histone N6-acetyl-L-lysine + H2O <=> Nicotinamide + Histone-L-lysine + O-Acetyl-ADP-ribose + H+ (R10633, EC 2.3.1.286). Catalysed by NAD-dependent protein deacetylase/lipoamidase: BCK_19475.
- NAD+ => Nicotinamide. NAD+ + Protein N6-acetyl-L-lysine + H2O <=> Nicotinamide + Protein lysine + O-Acetyl-ADP-ribose + H+ (R10634, EC 2.3.1.286). Catalysed by NAD-dependent protein deacetylase/lipoamidase: BCK_19475.
- Nicotinamide D-ribonucleotide => Nicotinamide-beta-riboside. Nicotinamide D-ribonucleotide + H2O <=> Nicotinamide-beta-riboside + Orthophosphate (R02323, EC 3.1.3.5). Catalysed by 5'-nucleotidase: BCK_14690, BCK_22245; 5'-nucleotidase / UDP-sugar diphosphatase: BCK_19310.
- Nicotinamide-beta-riboside <=> Nicotinamide. Nicotinamide-beta-riboside + Orthophosphate <=> Nicotinamide + alpha-D-Ribose 1-phosphate (R02294, EC 2.4.2.1). Catalysed by purine-nucleoside phosphorylase: BCK_14760; purine-nucleoside phosphorylase: deoD.

Modules complete in this genome
- NAD biosynthesis, aspartate => quinolinate => NAD (M00115)
